One subsystem of Path2Models BMID000000141458, a genome-scale metabolic model of Campylobacter jejuni subsp. doylei (strain ATCC BAA-1458 / RM4099 / 269.97): 2 reactions and 2 genes.
The model assigns no subsystems; reactions are grouped by the KEGG pathway of their KEGG reaction, so a group may be only a fragment of its pathway. Arrows are two-way because the pipeline did not curate directions.

1. (R)-Pantoate:beta-alanine ligase (AMP-forming), EC 6.3.2.1
   H(+) + diphosphate(3-) + AMP + (R)-pantothenate <-> beta-alanine zwitterion + ATP + (R)-pantoate  (intracellular)
   Genes: JJD26997_1667

2. L-aspartate 1-carboxy-lyase (beta-alanine-forming), EC 4.1.1.11, 4.1.1.15
   H(+) + L-aspartate(1-) <-> CO(2) + beta-alanine zwitterion  (intracellular)
   Genes: JJD26997_1668

Subsystem: beta-Alanine metabolism